A KEGG organism pathway
Organism: Agrobacterium vitis VAT03-9 (Prokaryotes > Bacteria > Alphaproteobacteria > Agrobacterium) (part 3 of 3)
Genes are placed on KEGG's reference pathway by orthology. The organism may not use every step.

[Further reactions]
  N-Acetyl-L-glutamate 5-semialdehyde <=> N-Acetyl-L-glutamate 5-phosphate. N-Acetyl-L-glutamate 5-semialdehyde + Orthophosphate + NADP+ <=> N-Acetyl-L-glutamate 5-phosphate + NADPH + H+ (R03443, EC 1.2.1.38). Catalysed by N-acetyl-gamma-glutamyl-phosphate reductase: argC (RvVAT039_28540).
  L-Ornithine <=> Putrescine. L-Ornithine <=> Putrescine + CO2 (R00670, EC 4.1.1.17). Catalysed by ornithine decarboxylase: RvVAT039_07210, speF (RvVAT039_10960).
  L-Ornithine <=> L-Proline. L-Ornithine <=> L-Proline + Ammonia (R00671, EC 4.3.1.12). Catalysed by ornithine cyclodeaminase: RvVAT039_12550.
  sn-Glycerol 3-phosphate <=> Glycerone phosphate. sn-Glycerol 3-phosphate + NAD+ <=> Glycerone phosphate + NADH + H+ (R00842, EC 1.1.1.94). Catalysed by glycerol-3-phosphate dehydrogenase (NAD(P)+): gpsA (RvVAT039_14630).
  sn-Glycerol 3-phosphate <=> Glycerone phosphate. sn-Glycerol 3-phosphate + NADP+ <=> Glycerone phosphate + NADPH + H+ (R00844, EC 1.1.1.94). Catalysed by glycerol-3-phosphate dehydrogenase (NAD(P)+): gpsA.
  sn-Glycerol 3-phosphate <=> Glycerone phosphate. sn-Glycerol 3-phosphate + FAD <=> Glycerone phosphate + FADH2 (R00848, EC 1.1.5.3). Catalysed by glycerol-3-phosphate dehydrogenase: glpD (RvVAT039_17420).
  sn-Glycerol 3-phosphate <=> 1-Acyl-sn-glycerol 3-phosphate. Acyl phosphate + sn-Glycerol 3-phosphate <=> 1-Acyl-sn-glycerol 3-phosphate + Orthophosphate (R12241, EC 2.3.1.275). Catalysed by acyl phosphate:glycerol-3-phosphate acyltransferase: plsY (RvVAT039_29160).
  D-Ribulose 5-phosphate <=> D-Xylulose 5-phosphate (R01529, EC 5.1.3.1). Catalysed by ribulose-phosphate 3-epimerase: rpe (RvVAT039_33790).
  2-Polyprenyl-6-methoxyphenol <=> 2-Polyprenyl-6-methoxy-1,4-benzoquinone. 2-Polyprenyl-6-methoxyphenol + Oxygen <=> 2-Polyprenyl-6-methoxy-1,4-benzoquinone + H2O (R08773, EC 1.14.13.-). Catalysed by 2-octaprenyl-6-methoxyphenol hydroxylase: RvVAT039_15390.
  2-Polyprenyl-6-methoxy-1,4-benzoquinone <=> 2-Polyprenyl-3-methyl-6-methoxy-1,4-benzoquinone. 2-Polyprenyl-6-methoxy-1,4-benzoquinone + S-Adenosyl-L-methionine <=> 2-Polyprenyl-3-methyl-6-methoxy-1,4-benzoquinone + S-Adenosyl-L-homocysteine (R08774). Catalysed by demethylmenaquinone methyltransferase / 2-methoxy-6-polyprenyl-1,4-benzoquinol methylase: ubiE.
  D-Fructose 1,6-bisphosphate <=> Glycerone phosphate + D-Glyceraldehyde 3-phosphate (R01068, EC 4.1.2.13). Catalysed by fructose-bisphosphate aldolase, class I: RvVAT039_09820.
  D-Glyceraldehyde 3-phosphate <=> Glycerone phosphate (R01015, EC 5.3.1.1). Catalysed by triosephosphate isomerase (TIM): tpiA (RvVAT039_32750).
  D-Glyceraldehyde 3-phosphate <=> 3-Phospho-D-glyceroyl phosphate. D-Glyceraldehyde 3-phosphate + Orthophosphate + NAD+ <=> 3-Phospho-D-glyceroyl phosphate + NADH + H+ (R01061, EC 1.2.1.12). Catalysed by glyceraldehyde 3-phosphate dehydrogenase (phosphorylating): gapB (RvVAT039_09730).
  D-Glyceraldehyde 3-phosphate + D-Fructose 6-phosphate <=> D-Erythrose 4-phosphate + D-Xylulose 5-phosphate. D-Fructose 6-phosphate + D-Glyceraldehyde 3-phosphate <=> D-Erythrose 4-phosphate + D-Xylulose 5-phosphate (R01067, EC 2.2.1.1). Catalysed by transketolase: RvVAT039_09740.
  D-Glyceraldehyde 3-phosphate + Sedoheptulose 7-phosphate <=> D-Xylulose 5-phosphate + D-Ribose 5-phosphate. Sedoheptulose 7-phosphate + D-Glyceraldehyde 3-phosphate <=> D-Ribose 5-phosphate + D-Xylulose 5-phosphate (R01641, EC 2.2.1.1). Catalysed by transketolase: RvVAT039_09740.
  D-Ribose 5-phosphate <=> 5-Phospho-alpha-D-ribose 1-diphosphate. ATP + D-Ribose 5-phosphate <=> AMP + 5-Phospho-alpha-D-ribose 1-diphosphate (R01049, EC 2.7.6.1). Catalysed by ribose-phosphate pyrophosphokinase: prs (RvVAT039_05710).
  D-Ribose 5-phosphate <=> D-Ribulose 5-phosphate (R01056, EC 5.3.1.6). Catalysed by ribose 5-phosphate isomerase A: rpiA (RvVAT039_31600).
  D-Glyceraldehyde 3-phosphate + Sedoheptulose 7-phosphate <=> D-Erythrose 4-phosphate + D-Fructose 6-phosphate. Sedoheptulose 7-phosphate + D-Glyceraldehyde 3-phosphate <=> D-Erythrose 4-phosphate + D-Fructose 6-phosphate (R08575, EC 2.2.1.2). Catalysed by transaldolase: tal (RvVAT039_11280).
  D-Fructose 6-phosphate <=> D-Fructose 1,6-bisphosphate. Diphosphate + D-Fructose 6-phosphate <=> Orthophosphate + D-Fructose 1,6-bisphosphate (R00764, EC 2.7.1.90). Catalysed by diphosphate-dependent phosphofructokinase: pfp (RvVAT039_03660).
  2-Oxoadipate <=> Glutaryl-CoA. 2-Oxoadipate + CoA + NAD+ <=> Glutaryl-CoA + CO2 + NADH + H+ (R01933, EC 1.2.1.-). Catalysed by dihydrolipoyl dehydrogenase: lpdA2, lpdA1; 2-oxoglutarate dehydrogenase E2 component (dihydrolipoamide succinyltransferase): sucB.
  Glutaryl-CoA <=> Crotonoyl-CoA. Glutaryl-CoA + Electron-transferring flavoprotein <=> Crotonoyl-CoA + Reduced electron-transferring flavoprotein + CO2 (R02488, EC 1.3.8.6). Catalysed by glutaryl-CoA dehydrogenase: gcdH (RvVAT039_42060).
  Indole <=> L-Tryptophan. L-Serine + Indole <=> L-Tryptophan + H2O (R00674, EC 4.2.1.20). Catalysed by tryptophan synthase alpha chain: trpA; tryptophan synthase beta chain: trpB.
  Shikimate <=> 3-Dehydroshikimate. Shikimate + PQQ <=> 3-Dehydroshikimate + PQQH2 (R02415, EC 1.1.5.8). Catalysed by quinate dehydrogenase (quinone): RvVAT039_36500.
  L-Arginine <=> Urea + L-Ornithine. L-Arginine + H2O <=> L-Ornithine + Urea (R00551, EC 3.5.3.1). Catalysed by arginase: arcA (RvVAT039_12560).
  Urea <=> Urea-1-carboxylate. ATP + Urea + HCO3- <=> ADP + Orthophosphate + Urea-1-carboxylate (R00774, EC 6.3.4.6). Catalysed by urea/guanidine carboxylase: RvVAT039_00070.
  Urea-1-carboxylate <=> CO2. Urea-1-carboxylate + H2O <=> 2 CO2 + 2 Ammonia (R00005, EC 3.5.1.54). Catalysed by allophanate hydrolase: RvVAT039_39920.
  Agmatine <=> Putrescine. Agmatine + H2O <=> Putrescine + Urea (R01157, EC 3.5.3.11). Catalysed by agmatinase: speB (RvVAT039_28550), RvVAT039_32790.
  Propanoyl-CoA <=> (S)-Methylmalonyl-CoA. ATP + Propanoyl-CoA + HCO3- <=> ADP + Orthophosphate + (S)-Methylmalonyl-CoA (R01859, EC 6.4.1.3). Catalysed by propionyl-CoA carboxylase alpha subunit: pccA (RvVAT039_40220); propionyl-CoA carboxylase beta subunit: RvVAT039_40190; acetyl-CoA/propionyl-CoA/long-chain acyl-CoA carboxylase, biotin carboxylase, biotin carboxyl carrier protein: RvVAT039_41580.
  Prephenate <=> 3-(4-Hydroxyphenyl)pyruvate. Prephenate + NAD+ <=> 3-(4-Hydroxyphenyl)pyruvate + CO2 + NADH + H+ (R01728, EC 1.3.1.12). Catalysed by cyclohexadieny/prephenate dehydrogenase: tyrC.
  Isocitrate <=> Oxalosuccinate. Isocitrate + NADP+ <=> Oxalosuccinate + NADPH + H+ (R01899, EC 1.1.1.42). Catalysed by isocitrate dehydrogenase: icdA (RvVAT039_30300).
  Oxalosuccinate <=> 2-Oxoglutarate. Oxalosuccinate <=> 2-Oxoglutarate + CO2 (R00268, EC 1.1.1.42). Catalysed by isocitrate dehydrogenase: icdA.
  (S)-Malate <=> Oxaloacetate. (S)-Malate + Quinone <=> Oxaloacetate + Hydroquinone (R00361, EC 1.1.5.4). Catalysed by malate dehydrogenase (quinone): mqo (RvVAT039_22650).
  (S)-Malate <=> Fumarate. (S)-Malate <=> Fumarate + H2O (R01082, EC 4.2.1.2). Catalysed by fumarate hydratase, class I: RvVAT039_31560; fumarate hydratase, class II: fumC (RvVAT039_31570).
  D-Glucose 1-phosphate <=> alpha-D-Glucose 6-phosphate (R00959, EC 5.4.2.2). Catalysed by phosphoglucomutase: RvVAT039_10600.
  alpha-D-Glucose 6-phosphate <=> beta-D-Glucose 6-phosphate (R02739, EC 5.3.1.9). Catalysed by glucose-6-phosphate isomerase: pgi (RvVAT039_20860).
  beta-D-Glucose 6-phosphate <=> D-Glucono-1,5-lactone 6-phosphate. beta-D-Glucose 6-phosphate + NADP+ <=> D-Glucono-1,5-lactone 6-phosphate + NADPH + H+ (R02736, EC 1.1.1.363, 1.1.1.49). Catalysed by glucose-6-phosphate 1-dehydrogenase: zwf (RvVAT039_22250), zwf (RvVAT039_pl01540).
  D-Glucono-1,5-lactone 6-phosphate <=> 6-Phospho-D-gluconate. D-Glucono-1,5-lactone 6-phosphate + H2O <=> 6-Phospho-D-gluconate (R02035, EC 3.1.1.31). Catalysed by 6-phosphogluconolactonase: pgl (RvVAT039_22240).
  6-Phospho-D-gluconate <=> D-Ribulose 5-phosphate. 6-Phospho-D-gluconate + NADP+ <=> D-Ribulose 5-phosphate + CO2 + NADPH + H+ (R01528, EC 1.1.1.44). Catalysed by 6-phosphogluconate dehydrogenase: gntZ (RvVAT039_33570), RvVAT039_pl01550.
  6-Phospho-D-gluconate <=> D-Ribulose 5-phosphate. 6-Phospho-D-gluconate + NAD+ <=> D-Ribulose 5-phosphate + CO2 + NADH + H+ (R10221, EC 1.1.1.343). Catalysed by 6-phosphogluconate dehydrogenase: gntZ, RvVAT039_pl01550.
  beta-D-Glucose 6-phosphate <=> D-Glucono-1,5-lactone 6-phosphate. beta-D-Glucose 6-phosphate + NAD+ <=> D-Glucono-1,5-lactone 6-phosphate + NADH + H+ (R10907, EC 1.1.1.363). Catalysed by glucose-6-phosphate 1-dehydrogenase: zwf.
  alpha-D-Glucose 6-phosphate <=> beta-D-Fructose 6-phosphate (R02740, EC 5.3.1.9). Catalysed by glucose-6-phosphate isomerase: pgi.
  alpha-D-Glucose 6-phosphate <=> D-Fructose 6-phosphate (R13199, EC 5.3.1.9). Catalysed by glucose-6-phosphate isomerase: pgi.
  D-Glucose 1-phosphate <=> D-Glucose 6-phosphate (R08639, EC 5.4.2.2). Catalysed by phosphoglucomutase: RvVAT039_10600.
  D-Glucose 6-phosphate <=> D-Glucose. ATP + D-Glucose <=> ADP + D-Glucose 6-phosphate (R00299, EC 2.7.1.2). Catalysed by glucokinase: glk (RvVAT039_18510).
  D-Glucono-1,5-lactone <=> D-Gluconic acid. D-Glucono-1,5-lactone + H2O <=> D-Gluconic acid (R01519, EC 3.1.1.17). Catalysed by gluconolactonase: gnl (RvVAT039_40540).
  D-Gluconic acid <=> 6-Phospho-D-gluconate. ATP + D-Gluconic acid <=> ADP + 6-Phospho-D-gluconate (R01737, EC 2.7.1.12). Catalysed by gluconokinase: gntK (RvVAT039_22580), idnK (RvVAT039_34690).
  D-Glucose <=> D-Glucono-1,5-lactone. D-Glucose + Ubiquinone <=> D-Glucono-1,5-lactone + Ubiquinol (R06620, EC 1.1.5.2). Catalysed by quinoprotein glucose dehydrogenase: gcd (RvVAT039_03120).
  D-Glucose 6-phosphate <=> D-Fructose 6-phosphate (R00771, EC 5.3.1.9). Catalysed by glucose-6-phosphate isomerase: pgi.
  1D-myo-Inositol 3-phosphate <=> myo-Inositol. 1D-myo-Inositol 3-phosphate + H2O <=> myo-Inositol + Orthophosphate (R01187, EC 3.1.3.25). Catalysed by myo-inositol-1(or 4)-monophosphatase: accG (RvVAT039_01650), suhB (RvVAT039_09950), RvVAT039_22810, suhB (RvVAT039_39590).
  myo-Inositol <=> 2,4,6/3,5-Pentahydroxycyclohexanone. myo-Inositol + NAD+ <=> 2,4,6/3,5-Pentahydroxycyclohexanone + NADH + H+ (R01183, EC 1.1.1.18). Catalysed by myo-inositol 2-dehydrogenase / D-chiro-inositol 1-dehydrogenase: idhA (RvVAT039_17240).
  Starch <=> D-Glucose 1-phosphate. Starch + Orthophosphate <=> Amylose + D-Glucose 1-phosphate (R02111, EC 2.4.1.1). Catalysed by glycogen phosphorylase: glgP (RvVAT039_10560); 4-alpha-glucanotransferase: RvVAT039_39220.
  Starch <=> Maltose + Dextrin. Starch <=> Dextrin + Maltose (R02112, EC 3.2.1.1). Catalysed by maltose alpha-D-glucosyltransferase / alpha-amylase: RvVAT039_39200, RvVAT039_pl09230.
  Maltodextrin <=> Maltose. Maltodextrin + H2O <=> Maltose (R11262, EC 3.2.1.1). Catalysed by maltose alpha-D-glucosyltransferase / alpha-amylase: RvVAT039_39200, RvVAT039_pl09230.
  L-Homoserine <=> O-Succinyl-L-homoserine. Succinyl-CoA + L-Homoserine <=> CoA + O-Succinyl-L-homoserine (R01777, EC 2.3.1.46). Catalysed by homoserine O-succinyltransferase/O-acetyltransferase: metA (RvVAT039_15480).
  Succinate <=> Succinyl-CoA. ATP + Succinate + CoA <=> ADP + Orthophosphate + Succinyl-CoA (R00405, EC 6.2.1.5). Catalysed by succinyl-CoA synthetase alpha subunit: sucD (RvVAT039_14490); succinyl-CoA synthetase beta subunit: sucC (RvVAT039_14510).
  Succinate <=> Fumarate. Quinone + Succinate <=> Hydroquinone + Fumarate (R02164, EC 1.3.5.1). Catalysed by succinate dehydrogenase flavoprotein subunit: sdhA (RvVAT039_14560); succinate dehydrogenase iron-sulfur subunit: sdhB (RvVAT039_14550); succinate dehydrogenase membrane anchor subunit: sdhD (RvVAT039_14570).
  Succinate <=> Succinyl-CoA. Succinyl-CoA + Acetate <=> Acetyl-CoA + Succinate (R10343, EC 2.8.3.18). Catalysed by succinyl-CoA:acetate CoA-transferase: RvVAT039_20730.
  L-Threonine <=> Glycine. L-Threonine <=> Glycine + Acetaldehyde (R00751, EC 4.1.2.48). Catalysed by threonine aldolase: ald (RvVAT039_10390).
  L-Threonine <=> 2-Oxobutanoate. L-Threonine <=> 2-Oxobutanoate + Ammonia (R00996, EC 4.3.1.19). Catalysed by threonine dehydratase: ilvA.
  Fe-coproporphyrin III <=> Coproporphyrin III. Fe-coproporphyrin III + 2 H+ <=> Coproporphyrin III + Fe2+ (R11329, EC 4.99.1.9). Catalysed by protoporphyrin/coproporphyrin ferrochelatase: hemH.
  Aminofructose 6-phosphate <=> Iminoerythrose 4-phosphate. Aminofructose 6-phosphate + D-Ribose 5-phosphate <=> Iminoerythrose 4-phosphate + Sedoheptulose 7-phosphate (R06590, EC 2.2.1.1). Catalysed by transketolase: RvVAT039_09740.
  AMP <=> ADP. ATP + AMP <=> 2 ADP (R00127, EC 2.7.4.3). Catalysed by adenylate kinase: adk (RvVAT039_29940).
  IMP <=> 1-(5'-Phosphoribosyl)-5-formamido-4-imidazolecarboxamide. IMP + H2O <=> 1-(5'-Phosphoribosyl)-5-formamido-4-imidazolecarboxamide (R01127, EC 3.5.4.10). Catalysed by phosphoribosylaminoimidazolecarboxamide formyltransferase / IMP cyclohydrolase: purH (RvVAT039_15780).
  IMP <=> Xanthosine 5'-phosphate. IMP + NAD+ + H2O <=> Xanthosine 5'-phosphate + NADH + H+ (R01130, EC 1.1.1.205). Catalysed by IMP dehydrogenase: guaB (RvVAT039_40960).
  Xanthosine 5'-phosphate <=> Xanthine. Xanthosine 5'-phosphate + Diphosphate <=> Xanthine + 5-Phospho-alpha-D-ribose 1-diphosphate (R02142, EC 2.4.2.22, 2.4.2.8). Catalysed by hypoxanthine phosphoribosyltransferase: hpt (RvVAT039_13680); xanthine phosphoribosyltransferase: gpt (RvVAT039_00930).
  Xanthosine 5'-phosphate <=> Xanthosine. Xanthosine 5'-phosphate + H2O <=> Xanthosine + Orthophosphate (R02719, EC 3.1.3.5). Catalysed by 5'/3'-nucleotidase: surE (RvVAT039_01400); 5'-nucleotidase / UDP-sugar diphosphatase: RvVAT039_10200.
  Xanthosine <=> Xanthine. Xanthosine + Orthophosphate <=> Xanthine + alpha-D-Ribose 1-phosphate (R02297, EC 2.4.2.1). Catalysed by purine-nucleoside phosphorylase: deoD (RvVAT039_18700).
  L-Asparagine <=> L-Aspartate. L-Asparagine + H2O <=> L-Aspartate + Ammonia (R00485, EC 3.5.1.1). Catalysed by L-asparaginase: RvVAT039_34320; L-asparaginase / beta-aspartyl-peptidase: asg (RvVAT039_pl05090).
  Sulfate <=> Adenylyl sulfate. ATP + Sulfate <=> Diphosphate + Adenylyl sulfate (R00529, EC 2.7.7.4). Catalysed by bifunctional enzyme CysN/CysC: RvVAT039_pl03110; sulfate adenylyltransferase subunit 1: cysN (RvVAT039_24510); sulfate adenylyltransferase subunit 2: cysD_1 (RvVAT039_24500), RvVAT039_pl03120.
  N-Acetylornithine <=> L-Ornithine. N-Acetylornithine + H2O <=> Acetate + L-Ornithine (R00669, EC 3.5.1.16). Catalysed by acetylornithine deacetylase: RvVAT039_40150, yodQ (RvVAT039_pl06330).
  (S)-Lactate <=> Pyruvate. (S)-Lactate + NAD+ <=> Pyruvate + NADH + H+ (R00703, EC 1.1.1.27). Catalysed by L-lactate dehydrogenase: ldh (RvVAT039_14320).
  Ethanol <=> Acetaldehyde. Ethanol + NADP+ <=> Acetaldehyde + NADPH + H+ (R00746, EC 1.1.1.2). Catalysed by alcohol dehydrogenase (NADP+): adh (RvVAT039_07010).
  Ethanol <=> Acetaldehyde. Ethanol + NAD+ <=> Acetaldehyde + NADH + H+ (R00754, EC 1.1.1.1). Catalysed by S-(hydroxymethyl)glutathione dehydrogenase / alcohol dehydrogenase: adhC (RvVAT039_00110); alcohol dehydrogenase, propanol-preferring: adhP (RvVAT039_40940), RvVAT039_pl10680.
  5-Phosphoribosylamine <=> 5-Phospho-alpha-D-ribose 1-diphosphate. 5-Phosphoribosylamine + Diphosphate + L-Glutamate <=> L-Glutamine + 5-Phospho-alpha-D-ribose 1-diphosphate + H2O (R01072, EC 2.4.2.14). Catalysed by amidophosphoribosyltransferase: purF (RvVAT039_27340).
  L-Leucine <=> 4-Methyl-2-oxopentanoate. L-Leucine + 2-Oxoglutarate <=> 4-Methyl-2-oxopentanoate + L-Glutamate (R01090, EC 2.6.1.42). Catalysed by branched-chain amino acid aminotransferase: ilvE, RvVAT039_26530.
  Butanoyl-CoA <=> Crotonoyl-CoA. Butanoyl-CoA + FAD <=> FADH2 + Crotonoyl-CoA (R01175, EC 1.3.8.7). Catalysed by acyl-CoA dehydrogenase: acd_1 (RvVAT039_12190).
  alpha-D-Glucose <=> beta-D-Glucose (R01602, EC 5.1.3.3). Catalysed by aldose 1-epimerase: galM (RvVAT039_15450).
  beta-D-Glucose <=> beta-D-Glucose 6-phosphate. ATP + beta-D-Glucose <=> ADP + beta-D-Glucose 6-phosphate (R01600, EC 2.7.1.2). Catalysed by glucokinase: glk.
  beta-D-Glucose <=> beta-D-Glucose 6-phosphate. Polyphosphate + beta-D-Glucose <=> Polyphosphate + beta-D-Glucose 6-phosphate (R02187, EC 2.7.1.63). Catalysed by polyphosphate glucokinase: RvVAT039_pl01530.
  Apo-[acyl-carrier protein] <=> Acyl-carrier protein. CoA + Apo-[acyl-carrier protein] <=> Adenosine 3',5'-bisphosphate + Acyl-carrier protein (R01625, EC 2.7.8.7). Catalysed by enterobactin synthetase component D / holo-[acyl-carrier protein] synthase: RvVAT039_41310.
  alpha-D-Glucose <=> alpha-D-Glucose 6-phosphate. ATP + alpha-D-Glucose <=> ADP + alpha-D-Glucose 6-phosphate (R01786, EC 2.7.1.2). Catalysed by glucokinase: glk.
  (S)-3-Hydroxybutanoyl-CoA <=> Acetoacetyl-CoA. (S)-3-Hydroxybutanoyl-CoA + NAD+ <=> Acetoacetyl-CoA + NADH + H+ (R01975, EC 1.1.1.35). Catalysed by 3-hydroxyacyl-CoA dehydrogenase / enoyl-CoA hydratase / 3-hydroxybutyryl-CoA epimerase: fadB (RvVAT039_21150).
  alpha-D-Glucose <=> alpha-D-Glucose 6-phosphate. Polyphosphate + alpha-D-Glucose <=> Polyphosphate + alpha-D-Glucose 6-phosphate (R02189, EC 2.7.1.63). Catalysed by polyphosphate glucokinase: RvVAT039_pl01530.
  N-Acetylornithine <=> N-Acetyl-L-glutamate 5-semialdehyde. N-Acetylornithine + 2-Oxoglutarate <=> N-Acetyl-L-glutamate 5-semialdehyde + L-Glutamate (R02283, EC 2.6.1.11). Catalysed by acetylornithine/N-succinyldiaminopimelate aminotransferase: argD (RvVAT039_20440).
  Prunasin <=> Mandelonitrile. Prunasin + H2O <=> Mandelonitrile + D-Glucose (R02558, EC 3.2.1.21). Catalysed by beta-glucosidase: RvVAT039_17520, RvVAT039_43580; beta-glucosidase: bgl, RvVAT039_35150.
  (R,R)-Butane-2,3-diol <=> (R)-Acetoin. (R,R)-Butane-2,3-diol + NAD+ <=> (R)-Acetoin + NADH + H+ (R02946, EC 1.1.1.4). Catalysed by (R,R)-butanediol dehydrogenase / meso-butanediol dehydrogenase / diacetyl reductase: RvVAT039_pl02170.
  Prunasin <=> Amygdalin. Prunasin + D-Glucose <=> Amygdalin + H2O (R02985, EC 3.2.1.21). Catalysed by beta-glucosidase: RvVAT039_17520, RvVAT039_43580; beta-glucosidase: bgl, RvVAT039_35150.
  (S)-3-Hydroxybutanoyl-CoA <=> Crotonoyl-CoA. (S)-3-Hydroxybutanoyl-CoA <=> Crotonoyl-CoA + H2O (R03026, EC 4.2.1.17). Catalysed by 3-hydroxyacyl-CoA dehydrogenase / enoyl-CoA hydratase / 3-hydroxybutyryl-CoA epimerase: fadB.
  (S)-2-Methylbutanoyl-CoA <=> 2-Methylbut-2-enoyl-CoA. (S)-2-Methylbutanoyl-CoA + Acceptor <=> 2-Methylbut-2-enoyl-CoA + Reduced acceptor (R03172, EC 1.3.8.7). Catalysed by acyl-CoA dehydrogenase: acd_1.
  5-Phosphoribosylamine <=> 5'-Phosphoribosylglycinamide. ATP + 5-Phosphoribosylamine + Glycine <=> ADP + Orthophosphate + 5'-Phosphoribosylglycinamide (R04144, EC 6.3.4.13). Catalysed by phosphoribosylamine---glycine ligase: purD (RvVAT039_23230).
  5'-Phosphoribosylglycinamide <=> 5'-Phosphoribosyl-N-formylglycinamide. 10-Formyltetrahydrofolate + 5'-Phosphoribosylglycinamide <=> Tetrahydrofolate + 5'-Phosphoribosyl-N-formylglycinamide (R04325, EC 2.1.2.2). Catalysed by phosphoribosylglycinamide formyltransferase 1: purN (RvVAT039_27920).
  5'-Phosphoribosyl-N-formylglycinamide <=> 2-(Formamido)-N1-(5'-phosphoribosyl)acetamidine. ATP + 5'-Phosphoribosyl-N-formylglycinamide + L-Glutamine + H2O <=> ADP + Orthophosphate + 2-(Formamido)-N1-(5'-phosphoribosyl)acetamidine + L-Glutamate (R04463, EC 6.3.5.3). Catalysed by phosphoribosylformylglycinamidine synthase subunit PurS: purS (RvVAT039_30240); phosphoribosylformylglycinamidine synthase subunit PurQ / glutaminase: purQ; phosphoribosylformylglycinamidine synthase subunit PurL: purL (RvVAT039_30520).
  2-(Formamido)-N1-(5'-phosphoribosyl)acetamidine <=> Aminoimidazole ribotide. ATP + 2-(Formamido)-N1-(5'-phosphoribosyl)acetamidine <=> ADP + Orthophosphate + Aminoimidazole ribotide (R04208, EC 6.3.3.1). Catalysed by phosphoribosylformylglycinamidine cyclo-ligase: purM (RvVAT039_27930).
  Aminoimidazole ribotide <=> 5-Carboxyamino-1-(5-phospho-D-ribosyl)imidazole. ATP + Aminoimidazole ribotide + HCO3- <=> ADP + Orthophosphate + 5-Carboxyamino-1-(5-phospho-D-ribosyl)imidazole (R07404, EC 6.3.4.18). Catalysed by 5-(carboxyamino)imidazole ribonucleotide synthase: purK (RvVAT039_10030).
  5-Carboxyamino-1-(5-phospho-D-ribosyl)imidazole <=> 1-(5-Phospho-D-ribosyl)-5-amino-4-imidazolecarboxylate (R07405, EC 5.4.99.18). Catalysed by 5-(carboxyamino)imidazole ribonucleotide mutase: purE (RvVAT039_10020).
  1-(5-Phospho-D-ribosyl)-5-amino-4-imidazolecarboxylate <=> 1-(5'-Phosphoribosyl)-5-amino-4-(N-succinocarboxamide)-imidazole. ATP + 1-(5-Phospho-D-ribosyl)-5-amino-4-imidazolecarboxylate + L-Aspartate <=> ADP + Orthophosphate + 1-(5'-Phosphoribosyl)-5-amino-4-(N-succinocarboxamide)-imidazole (R04591, EC 6.3.2.6). Catalysed by phosphoribosylaminoimidazole-succinocarboxamide synthase: purC2 (RvVAT039_12100), purC1 (RvVAT039_30250).
  1-(5'-Phosphoribosyl)-5-amino-4-(N-succinocarboxamide)-imidazole <=> 1-(5'-Phosphoribosyl)-5-amino-4-imidazolecarboxamide. 1-(5'-Phosphoribosyl)-5-amino-4-(N-succinocarboxamide)-imidazole <=> Fumarate + 1-(5'-Phosphoribosyl)-5-amino-4-imidazolecarboxamide (R04559, EC 4.3.2.2). Catalysed by adenylosuccinate lyase: purB (RvVAT039_33770).
  1-(5'-Phosphoribosyl)-5-amino-4-imidazolecarboxamide <=> 1-(5'-Phosphoribosyl)-5-formamido-4-imidazolecarboxamide. 10-Formyltetrahydrofolate + 1-(5'-Phosphoribosyl)-5-amino-4-imidazolecarboxamide <=> Tetrahydrofolate + 1-(5'-Phosphoribosyl)-5-formamido-4-imidazolecarboxamide (R04560, EC 2.1.2.3). Catalysed by phosphoribosylaminoimidazolecarboxamide formyltransferase / IMP cyclohydrolase: purH.
  (2S,3S)-3-Hydroxy-2-methylbutanoyl-CoA <=> 2-Methylacetoacetyl-CoA. (2S,3S)-3-Hydroxy-2-methylbutanoyl-CoA + NAD+ <=> 2-Methylacetoacetyl-CoA + NADH + H+ (R04203, EC 1.1.1.35). Catalysed by 3-hydroxyacyl-CoA dehydrogenase / enoyl-CoA hydratase / 3-hydroxybutyryl-CoA epimerase: fadB.
  (2S,3S)-3-Hydroxy-2-methylbutanoyl-CoA <=> 2-Methylbut-2-enoyl-CoA. (2S,3S)-3-Hydroxy-2-methylbutanoyl-CoA <=> 2-Methylbut-2-enoyl-CoA + H2O (R04204, EC 4.2.1.17). Catalysed by 3-hydroxyacyl-CoA dehydrogenase / enoyl-CoA hydratase / 3-hydroxybutyryl-CoA epimerase: fadB.
  2-Octaprenyl-6-methoxy-1,4-benzoquinone <=> 2-Octaprenyl-3-methyl-6-methoxy-1,4-benzoquinone. 2-Octaprenyl-6-methoxy-1,4-benzoquinone + S-Adenosyl-L-methionine <=> 2-Octaprenyl-3-methyl-6-methoxy-1,4-benzoquinone + S-Adenosyl-L-homocysteine (R04990). Catalysed by demethylmenaquinone methyltransferase / 2-methoxy-6-polyprenyl-1,4-benzoquinol methylase: ubiE.
  2-Octaprenyl-3-methyl-5-hydroxy-6-methoxy-1,4-benzoquinone <=> Ubiquinone-8. 2-Octaprenyl-3-methyl-5-hydroxy-6-methoxy-1,4-benzoquinone + S-Adenosyl-L-methionine <=> Ubiquinone-8 + S-Adenosyl-L-homocysteine (R05614, EC 2.1.1.64). Catalysed by 2-polyprenyl-6-hydroxyphenyl methylase / 3-demethylubiquinone-9 3-methyltransferase: ubiG.
  meso-2,3-Butanediol <=> (S)-Acetoin. meso-2,3-Butanediol + NAD+ <=> (S)-Acetoin + NADH + H+ (R10504, EC 1.1.1.-). Catalysed by (R,R)-butanediol dehydrogenase / meso-butanediol dehydrogenase / diacetyl reductase: RvVAT039_pl02170.
  Very-long-chain acyl-CoA <=> Very-long-chain alpha-carboxyacyl-CoA. ATP + Very-long-chain acyl-CoA + HCO3- <=> ADP + Orthophosphate + Very-long-chain alpha-carboxyacyl-CoA (R13256, EC 6.4.1.-). Catalysed by acetyl-CoA/propionyl-CoA/long-chain acyl-CoA carboxylase, biotin carboxylase, biotin carboxyl carrier protein: RvVAT039_41580.
  UDP-glucose <=> D-Glucose 1-phosphate. UTP + D-Glucose 1-phosphate <=> Diphosphate + UDP-glucose (R00289, EC 2.7.7.9). Catalysed by UTP--glucose-1-phosphate uridylyltransferase: galU (RvVAT039_10320).
  D-Fructose <=> D-Fructose 6-phosphate. ATP + D-Fructose <=> ADP + D-Fructose 6-phosphate (R00760, EC 2.7.1.4). Catalysed by fructokinase: scrK (RvVAT039_20840).
  Sucrose <=> D-Fructose. Sucrose + H2O <=> D-Fructose + D-Glucose (R00801, EC 3.2.1.20). Catalysed by alpha-glucosidase: aglA2 (RvVAT039_06640), aglA (RvVAT039_22140).
  UDP-glucose <=> alpha,alpha'-Trehalose 6-phosphate. UDP-glucose + alpha-D-Glucose 6-phosphate <=> UDP + alpha,alpha'-Trehalose 6-phosphate (R02737, EC 2.4.1.15). Catalysed by trehalose 6-phosphate synthase: otsA (RvVAT039_19540).
  alpha,alpha'-Trehalose 6-phosphate <=> alpha,alpha-Trehalose. alpha,alpha'-Trehalose 6-phosphate + H2O <=> alpha,alpha-Trehalose + Orthophosphate (R02778, EC 3.1.3.12). Catalysed by trehalose 6-phosphate phosphatase: RvVAT039_19550.
  Prephytoene diphosphate <=> all-trans-Phytoene + Diphosphate (R07270, EC 2.5.1.32). Catalysed by 15-cis-phytoene synthase: crtB.
  Enzyme N6-(dihydrolipoyl)lysine + NAD+ <=> Enzyme N6-(lipoyl)lysine + NADH + H+ (R07618, EC 1.8.1.4). Catalysed by dihydrolipoyl dehydrogenase: lpdA2, lpdA1.

[Other genes on the map]
  hss (RvVAT039_10180): homospermidine synthase [K00808; EC 2.5.1.44]
  ppdK (RvVAT039_24380): pyruvate, phosphate dikinase [K01006; EC 2.7.9.1]
  plsX (RvVAT039_28330): phosphate acyltransferase [K03621; EC 2.3.1.274]

Name of this pathway: Biosynthesis of secondary metabolites - Agrobacterium vitis VAT03-9
KEGG pathway avv01110

[Modules complete in this genome]
  Valine/isoleucine biosynthesis, pyruvate => valine / 2-oxobutanoate => isoleucine (M00019)
  Cysteine biosynthesis, serine => cysteine (M00021)
  Shikimate pathway, phosphoenolpyruvate + erythrose-4P => chorismate (M00022)
  Tryptophan biosynthesis, chorismate => tryptophan (M00023)
  Phenylalanine biosynthesis, chorismate => phenylpyruvate => phenylalanine (M00024)
  Histidine biosynthesis, PRPP => histidine (M00026)
  Tyrosine biosynthesis, chorismate => arogenate => tyrosine (M00040)
  Glyoxylate cycle (M00012)
  Threonine biosynthesis, aspartate => homoserine => threonine (M00018)
  Trehalose biosynthesis, D-glucose-1P => trehalose (M00565)
  Leucine biosynthesis, 2-oxoisovalerate => 2-oxoisocaproate (M00432)
  dTDP-L-Rha biosynthesis, Glc-1P => dTDP-L-Rha (M00793)

[Related pathways]
  Glycolysis / Gluconeogenesis; Citrate cycle (TCA cycle); Pentose phosphate pathway; Ascorbate and aldarate metabolism; Ubiquinone and other terpenoid-quinone biosynthesis; Arginine biosynthesis; Purine metabolism; Alanine, aspartate and glutamate metabolism; Glycine, serine and threonine metabolism; Monobactam biosynthesis; Cysteine and methionine metabolism; Valine, leucine and isoleucine degradation; Valine, leucine and isoleucine biosynthesis; Lysine biosynthesis; Carbapenem biosynthesis; Histidine metabolism; Tryptophan metabolism; Phenylalanine, tyrosine and tryptophan biosynthesis; Novobiocin biosynthesis; Phosphonate and phosphinate metabolism; Cyanoamino acid metabolism; Starch and sucrose metabolism; Streptomycin biosynthesis; Polyketide sugar unit biosynthesis; Acarbose and validamycin biosynthesis; Glycerophospholipid metabolism; Glyoxylate and dicarboxylate metabolism; Butanoate metabolism; Riboflavin metabolism; Pantothenate and CoA biosynthesis; Porphyrin metabolism; Terpenoid backbone biosynthesis; Carotenoid biosynthesis; Biosynthesis of various alkaloids; Biosynthesis of various other secondary metabolites; Biosynthesis of various plant secondary metabolites; Biosynthesis of siderophore group nonribosomal peptides
